iEcolC_1368 (pascalaldo/bigg_models_data): Transport, Inner Membrane (part 2 of 2)
Organism: an organism or community that the file does not name
326 reactions and 245 genes.

reaction | equation | compartment | EC | gene rule | PMID
hydrogen transport diffusion (periplasm) | H2 [periplasm] ⇌ H2 [cytosol] | several | - | none (spontaneous) | -
3-hydroxycinnamic acid transport via proton symport, reversible (periplasm) | 3-hydroxycinnamic acid [periplasm] + H+ [periplasm] ⇌ 3-hydroxycinnamic acid [cytosol] + H+ [cytosol] | several | - | EcolC_3272 | -
hexanoate transport via proton symport, reversible (periplasm) | H+ [periplasm] + Hexanoate (n-C6:0) [periplasm] ⇌ Hexanoate (n-C6:0) [cytosol] + H+ [cytosol] | several | - | EcolC_1427 | -
L-histidine transport via ABC system (periplasm) | ATP [cytosol] + L-Histidine [periplasm] + H2O [cytosol] → Phosphate [cytosol] + ADP [cytosol] + L-Histidine [cytosol] + H+ [cytosol] | several | 3.6.3.21 | EcolC_1343 and EcolC_1345 and EcolC_1346 and EcolC_1344 | -
L-histidine reversible transport via proton symport (periplasm) | L-Histidine [periplasm] + H+ [periplasm] ⇌ H+ [cytosol] + L-Histidine [cytosol] | several | - | EcolC_3547 | -
L-homoserineserine efflux via proton symport | H+ [periplasm] + L-Homoserine [cytosol] → L-Homoserine [periplasm] + H+ [cytosol] | several | - | EcolC_2830 or EcolC_4184 | -
3-(3-hydroxyphenyl)propionate transport via proton symport, reversible (periplasm) | 3-(3-hydroxy-phenyl)propionate [periplasm] + H+ [periplasm] ⇌ H+ [cytosol] + 3-(3-hydroxy-phenyl)propionate [cytosol] | several | - | EcolC_3272 | -
Hypoxanthine transport (periplasm) | Hypoxanthine [periplasm] ⇌ Hypoxanthine [cytosol] | several | - | - | -
L-isoleucine transport via ABC system (periplasm) | ATP [cytosol] + H2O [cytosol] + L-Isoleucine [periplasm] → Phosphate [cytosol] + ADP [cytosol] + H+ [cytosol] + L-Isoleucine [cytosol] | several | - | EcolC_0262 and EcolC_0261 and EcolC_0259 and EcolC_0256 and EcolC_0260 | -
L-isoleucine reversible transport via proton symport (periplasm) | H+ [periplasm] + L-Isoleucine [periplasm] ⇌ H+ [cytosol] + L-Isoleucine [cytosol] | several | - | EcolC_3232 | -
Indole transport via proton symport, reversible (periplasm) | Indole [periplasm] + H+ [periplasm] ⇌ Indole [cytosol] + H+ [cytosol] | several | - | EcolC_0537 | -
inosine transport in via proton symport (periplasm) | Inosine [periplasm] + H+ [periplasm] → Inosine [cytosol] + H+ [cytosol] | several | - | EcolC_0750 | -
isethionate transport via ABC system (periplasm) | ATP [cytosol] + Isethionic acid [periplasm] + H2O [cytosol] → Phosphate [cytosol] + ADP [cytosol] + H+ [cytosol] + Isethionic acid [cytosol] | several | - | (EcolC_3263 and EcolC_3262 and EcolC_3261) or (EcolC_2660 and EcolC_2663 and EcolC_2662) | -
KDO(2)-lipid IV A transport via ABC system (periplasm) | ATP [cytosol] + KDO(2)-lipid IV(A) [cytosol] + H2O [cytosol] → KDO(2)-lipid IV(A) [periplasm] + Phosphate [cytosol] + ADP [cytosol] + H+ [cytosol] | several | - | EcolC_2682 | -
L-lactate reversible transport via proton symport (periplasm) | L-Lactate [periplasm] + H+ [periplasm] ⇌ H+ [cytosol] + L-Lactate [cytosol] | several | - | EcolC_0105 or EcolC_0726 | -
L-alanyl-D-glutamate transport in via proton symport (periplasm) | H+ [periplasm] + L-alanine-D-glutamate [periplasm] → L-alanine-D-glutamate [cytosol] + H+ [cytosol] | several | - | EcolC_1995 or EcolC_0220 or EcolC_3897 or EcolC_2946 | -
L-alanyl-L-glutamate transport in via proton symport (periplasm) | L-alanine-L-glutamate [periplasm] + H+ [periplasm] → L-alanine-L-glutamate [cytosol] + H+ [cytosol] | several | - | EcolC_1995 or EcolC_0220 or EcolC_3897 or EcolC_2946 | -
L-leucine transport via ABC system (periplasm) | ATP [cytosol] + L-Leucine [periplasm] + H2O [cytosol] → Phosphate [cytosol] + ADP [cytosol] + L-Leucine [cytosol] + H+ [cytosol] | several | - | (EcolC_0262 and EcolC_0261 and EcolC_0259 and EcolC_0256 and EcolC_0260) or (EcolC_0262 and EcolC_0261 and EcolC_0259 and EcolC_0258 and EcolC_0260) | -
L-leucine reversible transport via proton symport (periplasm) | L-Leucine [periplasm] + H+ [periplasm] ⇌ L-Leucine [cytosol] + H+ [cytosol] | several | - | EcolC_3232 | -
Lipoate transport via proton symport (periplasm) | Lipoate [periplasm] + H+ [periplasm] → Lipoate [cytosol] + H+ [cytosol] | several | - | - | -
L-Lyxose transport via proton symport (periplasm) | L-Lyxose [periplasm] + H+ [periplasm] → H+ [cytosol] + L-Lyxose [cytosol] | several | - | EcolC_4110 | -
D-Malate transport via proton symport (2 H) (periplasm) | 2 H+ [periplasm] + D-Malate [periplasm] → 2 H+ [cytosol] + D-Malate [cytosol] | several | - | EcolC_0189 | -
maltohexaose transport via ABC system (periplasm) | ATP [cytosol] + Maltohexaose [periplasm] + H2O [cytosol] → Maltohexaose [cytosol] + Phosphate [cytosol] + ADP [cytosol] + H+ [cytosol] | several | - | EcolC_3995 and EcolC_3996 and EcolC_3997 and EcolC_3994 | -
maltopentaose transport via ABC system (periplasm) | ATP [cytosol] + H2O [cytosol] + Maltopentaose [periplasm] → Phosphate [cytosol] + ADP [cytosol] + Maltopentaose [cytosol] + H+ [cytosol] | several | - | EcolC_3995 and EcolC_3996 and EcolC_3997 and EcolC_3994 | -
Maltotriose transport via ABC system (periplasm) | ATP [cytosol] + Maltotriose [periplasm] + H2O [cytosol] → Phosphate [cytosol] + ADP [cytosol] + Maltotriose [cytosol] + H+ [cytosol] | several | 3.6.3 | EcolC_3995 and EcolC_3996 and EcolC_3997 and EcolC_3994 | -
maltotetraose transport via ABC system (periplasm) | ATP [cytosol] + H2O [cytosol] + Maltotetraose [periplasm] → Phosphate [cytosol] + ADP [cytosol] + Maltotetraose [cytosol] + H+ [cytosol] | several | 3.6.3 | EcolC_3995 and EcolC_3996 and EcolC_3997 and EcolC_3994 | -
maltose transport via ABC system (periplasm) | ATP [cytosol] + H2O [cytosol] + Maltose [periplasm] → Phosphate [cytosol] + Maltose [cytosol] + ADP [cytosol] + H+ [cytosol] | several | 3.6.3.19 | EcolC_3995 and EcolC_3996 and EcolC_3997 and EcolC_3994 | -
maltose transport via PEP:Pyr PTS (periplasm) | Phosphoenolpyruvate [cytosol] + Maltose [periplasm] → Pyruvate [cytosol] + Maltose 6'-phosphate [cytosol] | several | - | EcolC_1261 and malX and EcolC_1263 and EcolC_1262 | -
Mannose-6-phosphate transport via phosphate antiport (periplasm) | 2 Phosphate [cytosol] + D-Mannose 6-phosphate [periplasm] → 2 Phosphate [periplasm] + D-Mannose 6-phosphate [cytosol] | several | - | EcolC_0033 | -
2-O-alpha-mannosyl-D-glycerate transport via PEP:Pyr PTS (periplasm) | Phosphoenolpyruvate [cytosol] + 2(alpha-D-Mannosyl)-D-glycerate [periplasm] → 2(alpha-D-Mannosyl-6-phosphate)-D-glycerate [cytosol] + Pyruvate [cytosol] | several | - | EcolC_2925 and EcolC_1263 and EcolC_1262 | -
D-mannose transport via PEP:Pyr PTS (periplasm) | Phosphoenolpyruvate [cytosol] + D-Mannose [periplasm] → D-Mannose 6-phosphate [cytosol] + Pyruvate [cytosol] | several | - | manX and EcolC_1814 and EcolC_1813 and EcolC_1263 and EcolC_1262 | -
Methanol reversible transport via diffusion (periplasm) | Methanol [periplasm] ⇌ Methanol [cytosol] | several | - | none (spontaneous) | -
D-methionine transport via ABC system (periplasm) | ATP [cytosol] + H2O [cytosol] + D-Methionine [periplasm] → D-Methionine [cytosol] + Phosphate [cytosol] + ADP [cytosol] + H+ [cytosol] | several | - | EcolC_3461 and EcolC_3460 and EcolC_3462 | -
L-methionine S-oxide transport via ABC system (periplasm) | ATP [cytosol] + H2O [cytosol] + L-Methionine Sulfoxide [periplasm] → Phosphate [cytosol] + ADP [cytosol] + H+ [cytosol] + L-Methionine Sulfoxide [cytosol] | several | - | - | -
L-methionine R-oxide transport via ABC system (periplasm) | ATP [cytosol] + L-methionine-R-sulfoxide [periplasm] + H2O [cytosol] → Phosphate [cytosol] + ADP [cytosol] + L-methionine-R-sulfoxide [cytosol] + H+ [cytosol] | several | - | - | -
L-methionine transport via ABC system (periplasm) | ATP [cytosol] + L-Methionine [periplasm] + H2O [cytosol] → Phosphate [cytosol] + ADP [cytosol] + H+ [cytosol] + L-Methionine [cytosol] | several | - | EcolC_3461 and EcolC_3460 and EcolC_3462 | -
mannitol transport via PEP:Pyr PTS (periplasm) | D-Mannitol [periplasm] + Phosphoenolpyruvate [cytosol] → Pyruvate [cytosol] + D-Mannitol 1-phosphate [cytosol] | several | - | EcolC_0113 and EcolC_1263 and EcolC_1262 | -
manganese (Mn+2) transport in via proton symport (periplasm) | Mn2+ [periplasm] + H+ [periplasm] → H+ [cytosol] + Mn2+ [cytosol] | several | - | EcolC_1278 | -
methanesulfonate transport via ABC system (periplasm) | ATP [cytosol] + H2O [cytosol] + methanesulfonate [periplasm] → Phosphate [cytosol] + methanesulfonate [cytosol] + ADP [cytosol] + H+ [cytosol] | several | - | EcolC_2660 and EcolC_2663 and EcolC_2662 | -
Nicotinic acid uptake (periplasm) | Nicotinate [periplasm] → Nicotinate [cytosol] | several | - | - | -
NMN permease (periplasm) | NMN [periplasm] → NMN [cytosol] | several | - | EcolC_2911 | -
NMN transport via NMN glycohydrolase (periplasm) | NMN [periplasm] + H2O [cytosol] → alpha-D-Ribose 5-phosphate [cytosol] + Nicotinamide [cytosol] + H+ [cytosol] | several | 3.2.2.14 | - | -
Orotate transport via proton symport (2 H) (periplasm) | Orotate [periplasm] + 2 H+ [periplasm] → Orotate [cytosol] + 2 H+ [cytosol] | several | - | EcolC_0189 | -
phosphatidate transport via ABC system (n-C12:0, periplasm) | ATP [cytosol] + H2O [cytosol] + 1,2-didodecanoyl-sn-glycerol 3-phosphate [cytosol] → Phosphate [cytosol] + ADP [cytosol] + 1,2-didodecanoyl-sn-glycerol 3-phosphate [periplasm] + H+ [cytosol] | several | - | EcolC_2682 | -
phosphatidate transport via ABC system (n-C14:0, periplasm) | ATP [cytosol] + H2O [cytosol] + 1,2-ditetradecanoyl-sn-glycerol 3-phosphate [cytosol] → Phosphate [cytosol] + ADP [cytosol] + 1,2-ditetradecanoyl-sn-glycerol 3-phosphate [periplasm] + H+ [cytosol] | several | - | EcolC_2682 | -
phosphatidate transport via ABC system (n-C14:1, periplasm) | ATP [cytosol] + H2O [cytosol] + 1,2-ditetradec-7-enoyl-sn-glycerol 3-phosphate [cytosol] → Phosphate [cytosol] + ADP [cytosol] + 1,2-ditetradec-7-enoyl-sn-glycerol 3-phosphate [periplasm] + H+ [cytosol] | several | - | EcolC_2682 | -
phosphatidate transport via ABC system (n-C16:0, periplasm) | 1,2-dihexadecanoyl-sn-glycerol 3-phosphate [cytosol] + ATP [cytosol] + H2O [cytosol] → 1,2-dihexadecanoyl-sn-glycerol 3-phosphate [periplasm] + Phosphate [cytosol] + ADP [cytosol] + H+ [cytosol] | several | - | EcolC_2682 | -
phosphatidate transport via ABC system (n-C16:1, periplasm) | ATP [cytosol] + 1,2-dihexadec-9-enoyl-sn-glycerol 3-phosphate [cytosol] + H2O [cytosol] → Phosphate [cytosol] + ADP [cytosol] + 1,2-dihexadec-9-enoyl-sn-glycerol 3-phosphate [periplasm] + H+ [cytosol] | several | - | EcolC_2682 | -
phosphatidate transport via ABC system (n-C18:0, periplasm) | ATP [cytosol] + H2O [cytosol] + 1,2-dioctadecanoyl-sn-glycerol 3-phosphate [cytosol] → Phosphate [cytosol] + ADP [cytosol] + H+ [cytosol] + 1,2-dioctadecanoyl-sn-glycerol 3-phosphate [periplasm] | several | - | EcolC_2682 | -
phosphatidate transport via ABC system (n-C18:1, periplasm) | ATP [cytosol] + 1,2-dioctadec-11-enoyl-sn-glycerol 3-phosphate [cytosol] + H2O [cytosol] → Phosphate [cytosol] + ADP [cytosol] + 1,2-dioctadec-11-enoyl-sn-glycerol 3-phosphate [periplasm] + H+ [cytosol] | several | - | EcolC_2682 | -
phenylacetaldehyde reversible transport via proton symport (periplasm) | Phenylacetaldehyde [periplasm] + H+ [periplasm] ⇌ Phenylacetaldehyde [cytosol] + H+ [cytosol] | several | - | - | -
phosphatidylethanolamine transport via ABC system (n-C12:0, periplasm) | ATP [cytosol] + H2O [cytosol] + phosphatidylethanolamine (didodecanoyl, n-C12:0) [cytosol] → Phosphate [cytosol] + ADP [cytosol] + H+ [cytosol] + phosphatidylethanolamine (didodecanoyl, n-C12:0) [periplasm] | several | - | EcolC_2682 | -
phosphatidylethanolamine transport via ABC system (n-C14:0, periplasm) | ATP [cytosol] + H2O [cytosol] + phosphatidylethanolamine (ditetradecanoyl, n-C14:0) [cytosol] → Phosphate [cytosol] + ADP [cytosol] + phosphatidylethanolamine (ditetradecanoyl, n-C14:0) [periplasm] + H+ [cytosol] | several | - | EcolC_2682 | -
phosphatidylethanolamine transport via ABC system (n-C14:1, periplasm) | ATP [cytosol] + H2O [cytosol] + phosphatidylethanolamine (ditetradec-7-enoyl, n-C14:1) [cytosol] → Phosphate [cytosol] + ADP [cytosol] + phosphatidylethanolamine (ditetradec-7-enoyl, n-C14:1) [periplasm] + H+ [cytosol] | several | - | EcolC_2682 | -
phosphatidylethanolamine transport via ABC system (n-C16:0, periplasm) | ATP [cytosol] + H2O [cytosol] + phosphatidylethanolamine (dihexadecanoyl, n-C16:0) [cytosol] → Phosphate [cytosol] + ADP [cytosol] + phosphatidylethanolamine (dihexadecanoyl, n-C16:0) [periplasm] + H+ [cytosol] | several | - | EcolC_2682 | -
phosphatidylethanolamine transport via ABC system (n-C16:1, periplasm) | ATP [cytosol] + phosphatidylethanolamine (dihexadec-9enoyl, n-C16:1) [cytosol] + H2O [cytosol] → Phosphate [cytosol] + ADP [cytosol] + H+ [cytosol] + phosphatidylethanolamine (dihexadec-9enoyl, n-C16:1) [periplasm] | several | - | EcolC_2682 | -
phosphatidylethanolamine transport via ABC system (n-C18:0, periplasm) | ATP [cytosol] + phosphatidylethanolamine (dioctadecanoyl, n-C18:0) [cytosol] + H2O [cytosol] → Phosphate [cytosol] + phosphatidylethanolamine (dioctadecanoyl, n-C18:0) [periplasm] + H+ [cytosol] + ADP [cytosol] | several | - | EcolC_2682 | -
phosphatidylethanolamine transport via ABC system (n-C18:1, periplasm) | ATP [cytosol] + H2O [cytosol] + phosphatidylethanolamine (dioctadec-11-enoyl, n-C18:1) [cytosol] → Phosphate [cytosol] + ADP [cytosol] + H+ [cytosol] + phosphatidylethanolamine (dioctadec-11-enoyl, n-C18:1) [periplasm] | several | - | EcolC_2682 | -
phosphatidylglycerol transport via ABC system (n-C12:0, periplasm) | ATP [cytosol] + Phosphatidylglycerol (didodecanoyl, n-C12:0) [cytosol] + H2O [cytosol] → Phosphate [cytosol] + ADP [cytosol] + Phosphatidylglycerol (didodecanoyl, n-C12:0) [periplasm] + H+ [cytosol] | several | - | EcolC_2682 | -
phosphatidylglycerol transport via ABC system (n-C14:0, periplasm) | ATP [cytosol] + H2O [cytosol] + Phosphatidylglycerol (ditetradecanoyl, n-C14:0) [cytosol] → Phosphatidylglycerol (ditetradecanoyl, n-C14:0) [periplasm] + Phosphate [cytosol] + ADP [cytosol] + H+ [cytosol] | several | - | EcolC_2682 | -
phosphatidylglycerol transport via ABC system (n-C14:1, periplasm) | ATP [cytosol] + H2O [cytosol] + Phosphatidylglycerol (ditetradec-7-enoyl, n-C14:1) [cytosol] → Phosphate [cytosol] + ADP [cytosol] + H+ [cytosol] + Phosphatidylglycerol (ditetradec-7-enoyl, n-C14:1) [periplasm] | several | - | EcolC_2682 | -
phosphatidylglycerol transport via ABC system (n-C16:0, periplasm) | ATP [cytosol] + H2O [cytosol] + Phosphatidylglycerol (dihexadecanoyl, n-C16:0) [cytosol] → Phosphate [cytosol] + ADP [cytosol] + H+ [cytosol] + Phosphatidylglycerol (dihexadecanoyl, n-C16:0) [periplasm] | several | - | EcolC_2682 | -
phosphatidylglycerol transport via ABC system (n-C16:1, periplasm) | ATP [cytosol] + H2O [cytosol] + Phosphatidylglycerol (dihexadec-9-enoyl, n-C16:1) [cytosol] → Phosphate [cytosol] + Phosphatidylglycerol (dihexadec-9-enoyl, n-C16:1) [periplasm] + ADP [cytosol] + H+ [cytosol] | several | - | EcolC_2682 | -
phosphatidylglycerol transport via ABC system (n-C18:0, periplasm) | ATP [cytosol] + Phosphatidylglycerol (dioctadecanoyl, n-C18:0) [cytosol] + H2O [cytosol] → Phosphate [cytosol] + ADP [cytosol] + Phosphatidylglycerol (dioctadecanoyl, n-C18:0) [periplasm] + H+ [cytosol] | several | - | EcolC_2682 | -
phosphatidylglycerol transport via ABC system (n-C18:1, periplasm) | ATP [cytosol] + H2O [cytosol] + Phosphatidylglycerol (dioctadec-11-enoyl, n-C18:1) [cytosol] → Phosphate [cytosol] + ADP [cytosol] + Phosphatidylglycerol (dioctadec-11-enoyl, n-C18:1) [periplasm] + H+ [cytosol] | several | - | EcolC_2682 | -
phosphatidylglycerophosphate transport via ABC system (n-C12:0, periplasm) | ATP [cytosol] + Phosphatidylglycerophosphate (didodecanoyl, n-C12:0) [cytosol] + H2O [cytosol] → Phosphate [cytosol] + ADP [cytosol] + H+ [cytosol] + Phosphatidylglycerophosphate (didodecanoyl, n-C12:0) [periplasm] | several | - | EcolC_2682 | -
phosphatidylglycerophosphate transport via ABC system (n-C14:0, periplasm) | ATP [cytosol] + H2O [cytosol] + Phosphatidylglycerophosphate (ditetradecanoyl, n-C14:0) [cytosol] → Phosphatidylglycerophosphate (ditetradecanoyl, n-C14:0) [periplasm] + Phosphate [cytosol] + ADP [cytosol] + H+ [cytosol] | several | - | EcolC_2682 | -
phosphatidylglycerophosphate transport via ABC system (n-C14:1, periplasm) | ATP [cytosol] + Phosphatidylglycerophosphate (ditetradec-7-enoyl, n-C14:1) [cytosol] + H2O [cytosol] → Phosphate [cytosol] + ADP [cytosol] + H+ [cytosol] + Phosphatidylglycerophosphate (ditetradec-7-enoyl, n-C14:1) [periplasm] | several | - | EcolC_2682 | -
phosphatidylglycerophosphate transport via ABC system (n-C16:0, periplasm) | ATP [cytosol] + H2O [cytosol] + Phosphatidylglycerophosphate (dihexadecanoyl, n-C16:0) [cytosol] → Phosphate [cytosol] + ADP [cytosol] + Phosphatidylglycerophosphate (dihexadecanoyl, n-C16:0) [periplasm] + H+ [cytosol] | several | - | EcolC_2682 | -
phosphatidylglycerophosphate transport via ABC system (n-C16:1, periplasm) | ATP [cytosol] + Phosphatidylglycerophosphate (dihexadec-9-enoyl, n-C16:1) [cytosol] + H2O [cytosol] → Phosphate [cytosol] + ADP [cytosol] + Phosphatidylglycerophosphate (dihexadec-9-enoyl, n-C16:1) [periplasm] + H+ [cytosol] | several | - | EcolC_2682 | -
phosphatidylglycerophosphate transport via ABC system (n-C18:0, periplasm) | ATP [cytosol] + Phosphatidylglycerophosphate (dioctadecanoyl, n-C18:0) [cytosol] + H2O [cytosol] → Phosphatidylglycerophosphate (dioctadecanoyl, n-C18:0) [periplasm] + ADP [cytosol] + H+ [cytosol] + Phosphate [cytosol] | several | - | EcolC_2682 | -
phosphatidylglycerophosphate transport via ABC system (n-C18:1, periplasm) | ATP [cytosol] + Phosphatidylglycerophosphate (dioctadec-11-enoyl, n-C18:1) [cytosol] + H2O [cytosol] → Phosphate [cytosol] + ADP [cytosol] + H+ [cytosol] + Phosphatidylglycerophosphate (dioctadec-11-enoyl, n-C18:1) [periplasm] | several | - | EcolC_2682 | -
protoheme transport via ABC system (periplasm) | ATP [cytosol] + Protoheme [cytosol] + H2O [cytosol] → Phosphate [cytosol] + ADP [cytosol] + Protoheme [periplasm] + H+ [cytosol] | several | 3.6.3.41 | EcolC_1449 and EcolC_1450 and EcolC_1451 and EcolC_1452 and EcolC_1453 | -
L-phenylalanine reversible transport via proton symport (periplasm) | L-Phenylalanine [periplasm] + H+ [periplasm] ⇌ L-Phenylalanine [cytosol] + H+ [cytosol] | several | - | EcolC_2184 or EcolC_3547 or EcolC_3070 | -
Pantothenate sodium symporter (periplasm) | Sodium [periplasm] + (R)-Pantothenate [periplasm] → Sodium [cytosol] + (R)-Pantothenate [cytosol] | several | - | EcolC_0448 | -
propanal transport via channel (periplasm) | Propanal [cytosol] ⇌ Propanal [periplasm] | several | - | - | -
Na+/Propionate symporter (periplasm) | Propionate (n-C3:0) [periplasm] + Sodium [periplasm] → Sodium [cytosol] + Propionate (n-C3:0) [cytosol] | several | - | EcolC_2580 | -
3-phenylpropionate transport via proton symport, reversible (periplasm) | Phenylpropanoate [periplasm] + H+ [periplasm] ⇌ H+ [cytosol] + Phenylpropanoate [cytosol] | several | - | EcolC_1141 | -
L-Prolinylglycine (Pro-Gly) transport via ABC system (periplasm) | ATP [cytosol] + H2O [cytosol] + L-Prolinylglycine [periplasm] → Phosphate [cytosol] + ADP [cytosol] + H+ [cytosol] + L-Prolinylglycine [cytosol] | several | - | EcolC_0171 and EcolC_0172 and EcolC_0173 and EcolC_0174 and EcolC_0175 | -
L-proline transport via ABC system (periplasm) | ATP [cytosol] + L-Proline [periplasm] + H2O [cytosol] → Phosphate [cytosol] + ADP [cytosol] + H+ [cytosol] + L-Proline [cytosol] | several | - | EcolC_1029 and EcolC_1028 and EcolC_1027 | -
L-proline reversible transport via proton symport (periplasm) | L-Proline [periplasm] + H+ [periplasm] ⇌ L-Proline [cytosol] + H+ [cytosol] | several | - | EcolC_3916 | -
Na+/Proline-L symporter (periplasm) | Sodium [periplasm] + L-Proline [periplasm] → Sodium [cytosol] + L-Proline [cytosol] | several | - | EcolC_2580 | -
psicoselysine transport via proton symport (periplasm) | psicoselysine [periplasm] + H+ [periplasm] → H+ [cytosol] + psicoselysine [cytosol] | several | - | EcolC_0342 | -
putrescine transport via ABC system (periplasm) | ATP [cytosol] + H2O [cytosol] + Putrescine [periplasm] → Putrescine [cytosol] + Phosphate [cytosol] + ADP [cytosol] + H+ [cytosol] | several | 3.6.3.31 | (EcolC_2742 and EcolC_2741 and EcolC_2740 and EcolC_2739) or (EcolC_2477 and EcolC_2478 and EcolC_2479 and EcolC_2480) or (EcolC_2219 and EcolC_2218 and EcolC_2217 and EcolC_2216) | -
putrescine/ornithine antiporter (periplasm) | Ornithine [cytosol] + Putrescine [periplasm] ⇌ Putrescine [cytosol] + Ornithine [periplasm] | several | - | EcolC_2964 | -
arginine/ornithine antiporter (periplasm) | Ornithine [cytosol] + L-Arginine [periplasm] ⇌ Ornithine [periplasm] + L-Arginine [cytosol] | several | - | EcolC_2025 | -
Arginine/agmatine antiport (periplasm) | Agmatine [cytosol] + L-Arginine [periplasm] ⇌ Agmatine [periplasm] + L-Arginine [cytosol] | several | - | EcolC_3912 | -
L-arginine transport out via proton antiport (cytoplasm to periplasm) | H+ [periplasm] + L-Arginine [cytosol] → H+ [cytosol] + L-Arginine [periplasm] | several | - | EcolC_0787 | -
L-arginine transport via ABC system (periplasm) | ATP [cytosol] + H2O [cytosol] + L-Arginine [periplasm] → Phosphate [cytosol] + ADP [cytosol] + H+ [cytosol] + L-Arginine [cytosol] | several | 3.6.3.21 | (EcolC_1342 and EcolC_1345 and EcolC_1346 and EcolC_1344) or (EcolC_2733 and EcolC_2736 and EcolC_2735 and EcolC_2732 and EcolC_2734) | -
ornithine transport via ABC system (periplasm) | ATP [cytosol] + H2O [cytosol] + Ornithine [periplasm] → Phosphate [cytosol] + ADP [cytosol] + Ornithine [cytosol] + H+ [cytosol] | several | 3.6.3.21 | EcolC_1342 and EcolC_1345 and EcolC_1346 and EcolC_1344 | -
putrescine transport in via proton symport | Putrescine [periplasm] + H+ [periplasm] → Putrescine [cytosol] + H+ [cytosol] | several | - | EcolC_2329 or EcolC_2964 | -
pyridoxamine import | Pyridoxamine [periplasm] → Pyridoxamine [cytosol] | several | - | - | -
pyridoxine import | Pyridoxine [periplasm] → Pyridoxine [cytosol] | several | - | - | -
pyridoxal import | Pyridoxal [periplasm] → Pyridoxal [cytosol] | several | - | - | -
Quinate transport (periplasm) | Quinate [periplasm] ⇌ Quinate [cytosol] | several | - | - | -
D-ribose transport via ABC system (periplasm) | ATP [cytosol] + D-Ribose [periplasm] + H2O [cytosol] → Phosphate [cytosol] + ADP [cytosol] + D-Ribose [cytosol] + H+ [cytosol] | several | 3.6.3.17 | (EcolC_3780 and EcolC_3783 and EcolC_3782 and EcolC_3781) or (EcolC_4245 and EcolC_4243 and EcolC_4244 and EcolC_4246) or (EcolC_3939 and EcolC_3938 and EcolC_3940) | -
L-rhamnose transport via proton symport (periplasm) | L-Rhamnose [periplasm] + H+ [periplasm] → L-Rhamnose [cytosol] + H+ [cytosol] | several | - | EcolC_4110 | -
D-sorbitol transport via PEP:Pyr PTS (periplasm) | Phosphoenolpyruvate [cytosol] + D-Sorbitol [periplasm] → Pyruvate [cytosol] + D-Sorbitol 6-phosphate [cytosol] | several | - | EcolC_1263 and EcolC_1262 and EcolC_1010 and EcolC_1008 and EcolC_1009 | -
L-serine reversible transport via proton symport (periplasm) | L-Serine [periplasm] + H+ [periplasm] ⇌ L-Serine [cytosol] + H+ [cytosol] | several | - | EcolC_0916 or EcolC_0582 | -
L-serine via sodium symport (periplasm) | Sodium [periplasm] + L-Serine [periplasm] → Sodium [cytosol] + L-Serine [cytosol] | several | - | EcolC_0611 | -
shikimate transport in via proton symport (periplasm) | Shikimate [periplasm] + H+ [periplasm] → Shikimate [cytosol] + H+ [cytosol] | several | - | EcolC_1662 | -
sucrose transport via PEP:Pyr  (periplasm) | Sucrose [periplasm] + Phosphoenolpyruvate [cytosol] → Sucrose 6-phosphate [cytosol] + Pyruvate [cytosol] | several | - | EcolC_1261 and EcolC_1250 and EcolC_1263 and EcolC_1262 | -
sulfoacetate transport via ABC system (periplasm) | ATP [cytosol] + H2O [cytosol] + sulfoacetate [periplasm] → Phosphate [cytosol] + ADP [cytosol] + H+ [cytosol] + sulfoacetate [cytosol] | several | - | EcolC_2660 and EcolC_2663 and EcolC_2662 | -
D-tartrate transport via proton symport (3 H) (periplasm) | D-tartrate [periplasm] + 3 H+ [periplasm] → D-tartrate [cytosol] + 3 H+ [cytosol] | several | - | EcolC_3904 | -
taurine transport via ABC system (periplasm) | ATP [cytosol] + H2O [cytosol] + Taurine [periplasm] → Phosphate [cytosol] + ADP [cytosol] + Taurine [cytosol] + H+ [cytosol] | several | 3.6.3.36 | EcolC_3263 and EcolC_3262 and EcolC_3261 | -
thiol:disulfide reductase (DsbC) | fused thiol:disulfide interchange protein (reduced) [cytosol] + protein disulfide isomerase II (oxidized) [periplasm] → protein disulfide isomerase II (reduced) [periplasm] + fused thiol:disulfide interchange protein (oxidized) [cytosol] | several | - | EcolC_0816 and EcolC_3876 | -
thiol:disulfide reductase (DsbG) | fused thiol:disulfide interchange protein (reduced) [cytosol] + periplasmic disulfide isomerase/thiol-disulphide oxidase (oxidized) [periplasm] → periplasmic disulfide isomerase/thiol-disulphide oxidase (reduced) [periplasm] + fused thiol:disulfide interchange protein (oxidized) [cytosol] | several | - | EcolC_3876 and EcolC_3039 | -
thymidine transport in via proton symport (periplasm) | Thymidine [periplasm] + H+ [periplasm] → H+ [cytosol] + Thymidine [cytosol] | several | - | EcolC_1277 or EcolC_0750 | -
thiamine transport via ABC system (periplasm) | ATP [cytosol] + Thiamin [periplasm] + H2O [cytosol] → Phosphate [cytosol] + ADP [cytosol] + H+ [cytosol] + Thiamin [cytosol] | several | - | EcolC_3589 and EcolC_3590 and EcolC_3591 | -
thymine transport out via proton antiport (periplasm) | Thymine [cytosol] + H+ [periplasm] → Thymine [periplasm] + H+ [cytosol] | several | - | - | -
trehalose transport via PEP:Pyr PTS (periplasm) | Phosphoenolpyruvate [cytosol] + Trehalose [periplasm] → Pyruvate [cytosol] + alpha,alpha'-Trehalose 6-phosphate [cytosol] | several | 2.7.1.69 | EcolC_1261 and EcolC_1263 and EcolC_1262 and EcolC_3771 | -
L-tryptophan reversible transport via proton symport (periplasm) | L-Tryptophan [periplasm] + H+ [periplasm] ⇌ L-Tryptophan [cytosol] + H+ [cytosol] | several | - | EcolC_0537 or EcolC_4285 or EcolC_2184 or EcolC_3547 | -
L-tyrosine reversible transport via proton symport (periplasm) | H+ [periplasm] + L-Tyrosine [periplasm] ⇌ L-Tyrosine [cytosol] + H+ [cytosol] | several | - | EcolC_2184 or EcolC_1729 or EcolC_3547 or EcolC_3070 | -
uracil transport in via proton symport (periplasm) | Uracil [periplasm] + H+ [periplasm] → H+ [cytosol] + Uracil [cytosol] | several | - | EcolC_1179 | -
uracil transport in via proton symport, reversible (periplasm) | Uracil [periplasm] + H+ [periplasm] ⇌ H+ [cytosol] + Uracil [cytosol] | several | - | EcolC_2589 | -
Urea transport via facilitate diffusion (periplasm) | Urea [periplasm] ⇌ Urea [cytosol] | several | - | EcolC_4091 | -
uridine transport in via proton symport (periplasm) | Uridine [periplasm] + H+ [periplasm] → H+ [cytosol] + Uridine [cytosol] | several | - | EcolC_1277 or EcolC_0750 | -
L-valine transport via ABC system (periplasm) | ATP [cytosol] + L-Valine [periplasm] + H2O [cytosol] → ADP [cytosol] + Phosphate [cytosol] + H+ [cytosol] + L-Valine [cytosol] | several | - | EcolC_0262 and EcolC_0261 and EcolC_0259 and EcolC_0256 and EcolC_0260 | -
L-valine reversible transport via proton symport (periplasm) | L-Valine [periplasm] + H+ [periplasm] ⇌ H+ [cytosol] + L-Valine [cytosol] | several | - | EcolC_3232 or (EcolC_1024 and EcolC_1025) | -
xanthine transport in via proton symport (periplasm) | Xanthine [periplasm] + H+ [periplasm] → Xanthine [cytosol] + H+ [cytosol] | several | - | EcolC_0057 or EcolC_0826 | -
xanthine reversible transport (periplasm) | Xanthine [periplasm] ⇌ Xanthine [cytosol] | several | - | - | -
L-xylulose transport in via proton symport (periplasm) | L-Xylulose [periplasm] + H+ [periplasm] → L-Xylulose [cytosol] + H+ [cytosol] | several | - | yiaM and EcolC_0136 and EcolC_0135 | -
D-xylose transport via ABC system (periplasm) | ATP [cytosol] + D-Xylose [periplasm] + H2O [cytosol] → Phosphate [cytosol] + ADP [cytosol] + H+ [cytosol] + D-Xylose [cytosol] | several | - | EcolC_0148 and EcolC_0147 and EcolC_0146 | -
D-xylose transport in via proton symport (periplasm) | D-Xylose [periplasm] + H+ [periplasm] → H+ [cytosol] + D-Xylose [cytosol] | several | - | EcolC_3998 | -
4-hydroxy-L-threonine transport | 4-Hydroxy-L-threonine [periplasm] + H+ [periplasm] ⇌ 4-Hydroxy-L-threonine [cytosol] + H+ [cytosol] | several | - | EcolC_0582 | -
1-deoxy-d-xyluose transport | H+ [periplasm] + 1-deoxy-D-xylulose [periplasm] → H+ [cytosol] + 1-deoxy-D-xylulose [cytosol] | several | - | - | -
N-Acetyl-D-galactosamine transport via PEP:Pyr PTS  (periplasm) | N-Acetyl-D-galactosamine [periplasm] + Phosphoenolpyruvate [cytosol] → Pyruvate [cytosol] + N Acetyl D galactosamine 6 phosphate [cytosol] | several | - | EcolC_0567 and EcolC_0566 and EcolC_0565 and EcolC_0564 and EcolC_0563 | -
L-arabinose transport via ABC system (periplasm) | ATP [cytosol] + L-Arabinose [periplasm] + H2O [cytosol] → L-Arabinose [cytosol] + Phosphate [cytosol] + ADP [cytosol] + H+ [cytosol] | several | 3.6.3.17 | EcolC_1734 and EcolC_1735 and EcolC_1736 | -
L-arabinose transport via proton symport (periplasm) | L-Arabinose [periplasm] + H+ [periplasm] ⇌ L-Arabinose [cytosol] + H+ [cytosol] | several | - | EcolC_0874 | -
L-arabinose transport via proton antiport (periplasm) | L-Arabinose [cytosol] + H+ [periplasm] → L-Arabinose [periplasm] + H+ [cytosol] | several | - | EcolC_2130 | -
Lysine/Cadaverine antiporter (periplasm) | 1,5-Diaminopentane [cytosol] + H+ [periplasm] + L-Lysine [periplasm] → 1,5-Diaminopentane [periplasm] + L-Lysine [cytosol] + H+ [cytosol] | several | - | EcolC_3895 | -
L-lysine transport out via proton antiport (cytoplasm to periplasm) | L-Lysine [cytosol] + H+ [periplasm] → H+ [cytosol] + L-Lysine [periplasm] | several | - | EcolC_0787 | -
L-lysine transport via ABC system (periplasm) | ATP [cytosol] + H2O [cytosol] + L-Lysine [periplasm] → Phosphate [cytosol] + ADP [cytosol] + L-Lysine [cytosol] + H+ [cytosol] | several | 3.6.3.21 | EcolC_1342 and EcolC_1345 and EcolC_1346 and EcolC_1344 | -
L-lysine transport in via proton symport (periplasm) | H+ [periplasm] + L-Lysine [periplasm] → L-Lysine [cytosol] + H+ [cytosol] | several | - | EcolC_1492 | -
D-carnitine transport via ABC system (periplasm) | ATP [cytosol] + H2O [cytosol] + D-Carnitine [periplasm] → D-Carnitine [cytosol] + ADP [cytosol] + H+ [cytosol] + Phosphate [cytosol] | several | - | EcolC_1029 and EcolC_1028 and EcolC_1027 | -
D-carnitine outward transport (H+ antiport) | D-Carnitine [periplasm] + H+ [periplasm] ⇌ D-Carnitine [cytosol] + H+ [cytosol] | several | - | EcolC_3916 | -
L-carnitine/D-carnitine antiporter (periplasm) | D-Carnitine [cytosol] + L-Carnitine [periplasm] → D-Carnitine [periplasm] + L-Carnitine [cytosol] | several | - | EcolC_3615 | -
L-cysteine export via ABC system (cytoplasm to periplasm) | ATP [cytosol] + H2O [cytosol] + L-Cysteine [cytosol] → Phosphate [cytosol] + ADP [cytosol] + H+ [cytosol] + L-Cysteine [periplasm] | several | 3.6.3.21 | EcolC_2710 and EcolC_2709 | -
L-cysteine uptake via ABC system (periplasm) | ATP [cytosol] + H2O [cytosol] + L-Cysteine [periplasm] → Phosphate [cytosol] + ADP [cytosol] + H+ [cytosol] + L-Cysteine [cytosol] | several | 3.6.3.21 | - | -
L-cysteine export via facilitated transport | L-Cysteine [cytosol] → L-Cysteine [periplasm] | several | - | EcolC_1099 or EcolC_2125 | -
formate transport via proton symport (uptake only, periplasm) | H+ [periplasm] + Formate [periplasm] → Formate [cytosol] + H+ [cytosol] | several | - | EcolC_2692 or EcolC_1184 | -
formate transport via diffusion (cytoplasm to periplasm) | Formate [cytosol] → Formate [periplasm] | several | - | EcolC_2692 or EcolC_1184 | -
glutathione export via ABC system (cytoplasm to periplasm) | Reduced glutathione [cytosol] + ATP [cytosol] + H2O [cytosol] → Phosphate [cytosol] + ADP [cytosol] + H+ [cytosol] + Reduced glutathione [periplasm] | several | - | EcolC_2710 and EcolC_2709 | -
Reduced glutathione via ABC system (periplasm) | ATP [cytosol] + H2O [cytosol] + Reduced glutathione [periplasm] → Reduced glutathione [cytosol] + Phosphate [cytosol] + ADP [cytosol] + H+ [cytosol] | several | - | EcolC_2815 and EcolC_2814 and EcolC_2813 and EcolC_2812 | -
Lactose transport via proton aniport (periplasm) | Lactose [cytosol] + H+ [periplasm] → H+ [cytosol] + Lactose [periplasm] | several | - | EcolC_1478 or EcolC_3587 or EcolC_2130 | -
Lactose transport via proton symport (periplasm) | H+ [periplasm] + Lactose [periplasm] ⇌ Lactose [cytosol] + H+ [cytosol] | several | - | EcolC_3282 | -
melibiose transport in via symport (periplasm) | Melibiose [periplasm] + H+ [periplasm] → H+ [cytosol] + Melibiose [cytosol] | several | - | EcolC_3907 | -
melibiose transport in via antiport (periplasm) | Melibiose [cytosol] + H+ [periplasm] → Melibiose [periplasm] + H+ [cytosol] | several | - | EcolC_2130 | -
spermidine transport via ABC system (periplasm) | ATP [cytosol] + Spermidine [periplasm] + H2O [cytosol] → Phosphate [cytosol] + Spermidine [cytosol] + ADP [cytosol] + H+ [cytosol] | several | 3.6.3.31 | (EcolC_2477 and EcolC_2478 and EcolC_2479 and EcolC_2480) or (EcolC_2219 and EcolC_2218 and EcolC_2217 and EcolC_2216) | -
spermidine transport out via proton antiport (periplasm) | H+ [periplasm] + Spermidine [cytosol] → H+ [cytosol] + Spermidine [periplasm] | several | - | EcolC_2031 and EcolC_2030 | -
L-threonine transport via ABC system (periplasm) | ATP [cytosol] + L-Threonine [periplasm] + H2O [cytosol] → ADP [cytosol] + H+ [cytosol] + L-Threonine [cytosol] + Phosphate [cytosol] | several | - | EcolC_0262 and EcolC_0261 and EcolC_0259 and EcolC_0256 and EcolC_0260 | -
L-threonine efflux transport via proton antiport (periplasm) | L-Threonine [cytosol] + H+ [periplasm] → L-Threonine [periplasm] + H+ [cytosol] | several | - | EcolC_2830 or EcolC_4185 | -
L-threonine reversible transport via proton symport (periplasm) | H+ [periplasm] + L-Threonine [periplasm] ⇌ H+ [cytosol] + L-Threonine [cytosol] | several | - | EcolC_0582 | -
L-threonine  via sodium symport (periplasm) | L-Threonine [periplasm] + Sodium [periplasm] → Sodium [cytosol] + L-Threonine [cytosol] | several | - | EcolC_0611 | -
D-arabinose transport via proton symport (periplasm) | D-Arabinose [periplasm] + H+ [periplasm] ⇌ D-Arabinose [cytosol] + H+ [cytosol] | several | - | EcolC_0874 | -
D-arabinose transport via proton antiport (periplasm) | D-Arabinose [cytosol] + H+ [periplasm] → D-Arabinose [periplasm] + H+ [cytosol] | several | - | EcolC_2130 | -
D-arabinose transport via ABC system (periplasm) | ATP [cytosol] + D-Arabinose [periplasm] + H2O [cytosol] → D-Arabinose [cytosol] + Phosphate [cytosol] + ADP [cytosol] + H+ [cytosol] | several | - | EcolC_1734 and EcolC_1735 and EcolC_1736 | -